Inorganic Ion Transport and Metabolism in an organism or community that the file does not name
Subsystem of bin51.mdl (vicru93/Community-scale-metabolic-modelling-in-AD), a genome-scale metabolic model of an organism or community that the file does not name. It holds 6 reactions and 17 genes.
The model file names no subsystems; reactions are grouped by the subsystem or pathway that their identifiers have in BiGG, VMH, KEGG or MetaCyc, so a group may be only a fragment of its pathway.

reaction | equation | compartment | EC | gene rule | PMID
rxn05516_c0: Cadmium-translocating P-type ATPase | H2O [cytosol] + ATP [cytosol] + Cd2+ [cytosol] -> ADP [cytosol] + Phosphate [cytosol] + H+ [cytosol] + Cd2+ [extracellular space] | several | 3.6.3.46, 3.6.3.3 | bin51.fa_assembly.RAST.CDS.1231 and bin51.fa_assembly.RAST.CDS.2262 and bin51.fa_assembly.RAST.CDS.2276 | -
rxn05145_c0: phosphate-transporting ATPase | H2O [cytosol] + ATP [cytosol] + Phosphate [extracellular space] -> ADP [cytosol] + 2 Phosphate [cytosol] + H+ [cytosol] | several | 7.3.2.1, 3.6.3.27 | (bin51.fa_assembly.RAST.CDS.2536 and bin51.fa_assembly.RAST.CDS.2536_mRNA) or (bin51.fa_assembly.RAST.CDS.1117_mRNA and bin51.fa_assembly.RAST.CDS.1219_mRNA and bin51.fa_assembly.RAST.CDS.1219 and bin51.fa_assembly.RAST.CDS.1117) | -
rxn05150_c0: zinc transport via ABC system | H2O [cytosol] + ATP [cytosol] + Zn2+ [extracellular space] -> ADP [cytosol] + Phosphate [cytosol] + Zn2+ [cytosol] + H+ [cytosol] | several | 3.A.1.15.-, 7.2.2.s | bin51.fa_assembly.RAST.CDS.1434 and bin51.fa_assembly.RAST.CDS.1435 and bin51.fa_assembly.RAST.CDS.2035 and bin51.fa_assembly.RAST.CDS.2035_mRNA and bin51.fa_assembly.RAST.CDS.1434_mRNA and bin51.fa_assembly.RAST.CDS.1435_mRNA | -
rxn08233_c0: Chloride/proton antiport | H+ [cytosol] + 2 Cl- [extracellular space] <-> H+ [extracellular space] + 2 Cl- [cytosol] | several | - | bin51.fa_assembly.RAST.CDS.1323 and bin51.fa_assembly.RAST.CDS.1323_mRNA | -
rxn08715_c0: Mercury (Hg+2) ABC transporter (periplasm) | H2O [cytosol] + ATP [cytosol] + Hg2+ [cytosol] -> ADP [cytosol] + Phosphate [cytosol] + H+ [cytosol] + Hg2+ [extracellular space] | several | - | bin51.fa_assembly.RAST.CDS.1231 and bin51.fa_assembly.RAST.CDS.2262 and bin51.fa_assembly.RAST.CDS.2276 | -
rxn08502_e0: enterobactin Fe(III) binding (spontaneous) | Enterobactin + fe3 <-> Fe-enterochlin | extracellular space | - | - | -